Cardiolipin Biosynthesis CL(16:0/18:3(9Z,12Z,15Z)/18:3(9Z,12Z,15Z)/20:1(11Z)) (SMP0098597, PW099620)

Organism: Drosophila melanogaster
Category: Metabolic

Description
Cardiolipin (CL) is an important component of the inner mitochondrial membrane where it constitutes about 20% of the total lipid composition. It is essential for the optimal function of numerous enzymes that are involved in mitochondrial energy metabolism (Wikipedia). Cardiolipin biosynthesis occurs mainly in the mitochondria, but there also exists an alternative synthesis route for CDP-diacylglycerol that takes place in the endoplasmic reticulum. This second route may supplement this pathway. All membrane-localized enzymes are coloured dark green in the image. First, dihydroxyacetone phosphate (or glycerone phosphate) from glycolysis is used by the cytosolic enzyme glycerol-3-phosphate dehydrogenase [NAD(+)] to synthesize sn-glycerol 3-phosphate. Second, the mitochondrial outer membrane enzyme glycerol-3-phosphate acyltransferase esterifies an acyl-group to the sn-1 position of sn-glycerol 3-phosphate to form 1-acyl-sn-glycerol 3-phosphate (lysophosphatidic acid or LPA). Third, the enzyme 1-acyl-sn-glycerol-3-phosphate acyltransferase converts LPA into phosphatidic acid (PA or 1,2-diacyl-sn-glycerol 3-phosphate) by esterifying an acyl-group to the sn-2 position of the glycerol backbone. PA is then transferred to the inner mitochondrial membrane to continue cardiolipin synthesis. Fourth, magnesium-dependent phosphatidate cytidylyltransferase catalyzes the conversion of PA into CDP-diacylglycerol. Fifth, CDP-diacylglycerol--glycerol-3-phosphate 3-phosphatidyltransferase synthesizes phosphatidylglycerophosphate (PGP). Sixth, phosphatidylglycerophosphatase and protein-tyrosine phosphatase dephosphorylates PGP to form phosphatidylglycerol (PG). Last, cardiolipin synthase catalyzes the synthesis of cardiolipin by transferring a phosphatidyl group from a second CDP-diacylglycerol to PG. It requires a divalent metal cation cofactor.

Proteins
Phosphatidate cytidylyltransferase (CdsA-RA, B6IDT4); BcDNA.GH07066 (mino, Q9Y137); 1-acyl-sn-glycerol-3-phosphate acyltransferase (Agpat1, Q9VYJ4); Glycerol-3-phosphate dehydrogenase [NAD(+)], cytoplasmic (Gpdh, Q9VML0); CDP-diacylglycerol--glycerol-3-phosphate 3-phosphatidyltransferase (PL D, Q9VE36); Phosphatidylglycerophosphatase and protein-tyrosine phosphatase 1 (PTPMT1, Q9VCI6); Probable cardiolipin synthase (CMP-forming) (CLS, Q9VBN4)

Metabolites
CDP-DG(16:0/18:3(9Z,12Z,15Z)); CDP-DG(18:3(9Z,12Z,15Z)/20:1(11Z)); CL(16:0/18:3(9Z,12Z,15Z)/18:3(9Z,12Z,15Z)/20:1(11Z)); Coenzyme A; Cytidine monophosphate; Cytidine triphosphate; Dihydroxyacetone phosphate; Glycerol 3-phosphate; Hydrogen Ion; LPA(16:0/0:0); NAD; NADH; PA(16:0/18:3(9Z,12Z,15Z)); PG(16:0/18:3(9Z,12Z,15Z)); PGP(16:0/18:3(9Z,12Z,15Z)); Palmityl-CoA; Phosphate; Pyrophosphate; Water; alpha-Linolenoyl-CoA

Reactions and transport
1. NADH + Dihydroxyacetone phosphate + Hydrogen Ion => NAD + Glycerol 3-phosphate; catalyst: Glycerol-3-phosphate dehydrogenase [NAD(+)], cytoplasmic (Gpdh)
2. Palmityl-CoA + Glycerol 3-phosphate => Coenzyme A + LPA(16:0/0:0); catalyst: BcDNA.GH07066 (mino)
3. alpha-Linolenoyl-CoA + LPA(16:0/0:0) => Coenzyme A + PA(16:0/18:3(9Z,12Z,15Z)); catalyst: 1-acyl-sn-glycerol-3-phosphate acyltransferase (Agpat1)
4. Transport: PA(16:0/18:3(9Z,12Z,15Z)) [Mitochondrial Outer Membrane] => PA(16:0/18:3(9Z,12Z,15Z)) [Mitochondrial Inner Membrane]
5. PA(16:0/18:3(9Z,12Z,15Z)) + Cytidine triphosphate => CDP-DG(16:0/18:3(9Z,12Z,15Z)) + Pyrophosphate; catalyst: Phosphatidate cytidylyltransferase (CdsA-RA); EC 2.7.7.41
6. CDP-DG(16:0/18:3(9Z,12Z,15Z)) + Glycerol 3-phosphate => Cytidine monophosphate + PGP(16:0/18:3(9Z,12Z,15Z)); catalyst: CDP-diacylglycerol--glycerol-3-phosphate 3-phosphatidyltransferase (PL D); EC 2.7.8.5
7. Water + PGP(16:0/18:3(9Z,12Z,15Z)) => PG(16:0/18:3(9Z,12Z,15Z)) + Phosphate; catalyst: Phosphatidylglycerophosphatase and protein-tyrosine phosphatase 1 (PTPMT1)
8. PG(16:0/18:3(9Z,12Z,15Z)) + CDP-DG(18:3(9Z,12Z,15Z)/20:1(11Z)) => Cytidine monophosphate + CL(16:0/18:3(9Z,12Z,15Z)/18:3(9Z,12Z,15Z)/20:1(11Z)); catalyst: Probable cardiolipin synthase (CMP-forming) (CLS)

Linked pathways
Glycolysis via Dihydroxyacetone phosphate